Glycolysis / Gluconeogenesis - Bacillus anthracis A16
KEGG pathway bant00010
Organism: Bacillus anthracis A16 (Prokaryotes > Bacteria > Bacilli > Bacillus)
The steps and any description are KEGG's general ones. This genome's genes are matched to them by orthology.
Only part of this genome's gene assignments is listed here.
Class: Metabolism > Carbohydrate metabolism

Glycolysis (Embden-Meyerhof pathway), glucose => pyruvate (module M00001, complete in this genome)
1. alpha-D-Glucose => alpha-D-Glucose 6-phosphate. ATP + alpha-D-Glucose <=> ADP + alpha-D-Glucose 6-phosphate (R01786, EC 2.7.1.2). Catalysed by glucokinase: A16_44820.
2. alpha-D-Glucose 6-phosphate <=> D-Fructose 6-phosphate (R13199, EC 5.3.1.9). Catalysed by glucose-6-phosphate isomerase: A16_51490.
3. D-Fructose 6-phosphate => D-Fructose 1,6-bisphosphate. ATP + D-Fructose 6-phosphate <=> ADP + D-Fructose 1,6-bisphosphate (R00756, EC 2.7.1.11). Catalysed by 6-phosphofructokinase 1: A16_48370.
4. D-Fructose 1,6-bisphosphate <=> Glycerone phosphate + D-Glyceraldehyde 3-phosphate (R01068, EC 4.1.2.13). Catalysed by fructose-bisphosphate aldolase, class II: A16_25460, A16_55890.
5. Glycerone phosphate <=> D-Glyceraldehyde 3-phosphate. D-Glyceraldehyde 3-phosphate <=> Glycerone phosphate (R01015, EC 5.3.1.1). Catalysed by triosephosphate isomerase (TIM): A16_53790.
6. D-Glyceraldehyde 3-phosphate <=> 3-Phospho-D-glyceroyl phosphate. D-Glyceraldehyde 3-phosphate + Orthophosphate + NAD+ <=> 3-Phospho-D-glyceroyl phosphate + NADH + H+ (R01061, EC 1.2.1.12, 1.2.1.59). Catalysed by glyceraldehyde 3-phosphate dehydrogenase (phosphorylating): A16_53810; glyceraldehyde-3-phosphate dehydrogenase (NAD(P)+) (phosphorylating): A16_48180. Alternatively: D-Glyceraldehyde 3-phosphate + Orthophosphate + NADP+ <=> 3-Phospho-D-glyceroyl phosphate + NADPH + H+ (R01063, EC 1.2.1.59). Catalysed by glyceraldehyde-3-phosphate dehydrogenase (NAD(P)+) (phosphorylating): A16_48180.
7. 3-Phospho-D-glyceroyl phosphate <=> 3-Phospho-D-glycerate. ATP + 3-Phospho-D-glycerate <=> ADP + 3-Phospho-D-glyceroyl phosphate (R01512, EC 2.7.2.3). Catalysed by phosphoglycerate kinase: A16_53800.
8. 3-Phospho-D-glycerate <=> 2-Phospho-D-glycerate. 2-Phospho-D-glycerate <=> 3-Phospho-D-glycerate (R01518, EC 5.4.2.11, 5.4.2.12). Catalysed by 2,3-bisphosphoglycerate-dependent phosphoglycerate mutase: A16_17870, gpmA (A16_25170), A16_38820; 2,3-bisphosphoglycerate-independent phosphoglycerate mutase: A16_53780.
9. 2-Phospho-D-glycerate <=> Phosphoenolpyruvate. 2-Phospho-D-glycerate <=> Phosphoenolpyruvate + H2O (R00658, EC 4.2.1.11). Catalysed by enolase 1/2/3: A16_53770.
10. Phosphoenolpyruvate => Pyruvate. ATP + Pyruvate <=> ADP + Phosphoenolpyruvate (R00200, EC 2.7.1.40). Catalysed by pyruvate kinase: A16_33970, A16_48360.

Gluconeogenesis, oxaloacetate => fructose-6P (module M00003, complete in this genome)
1. Oxaloacetate => Phosphoenolpyruvate. ATP + Oxaloacetate <=> ADP + Phosphoenolpyruvate + CO2 (R00341, EC 4.1.1.49). Catalysed by phosphoenolpyruvate carboxykinase (ATP): A16_50170.
2. Phosphoenolpyruvate <=> 2-Phospho-D-glycerate. Reaction R00658 (A16_53770), as in step 9 of module M00001.
3. 2-Phospho-D-glycerate <=> 3-Phospho-D-glycerate. Reaction R01518 (A16_17870, gpmA, A16_38820, A16_53780), as in step 8 of module M00001.
4. 3-Phospho-D-glycerate <=> 3-Phospho-D-glyceroyl phosphate. Reaction R01512 (A16_53800), as in step 7 of module M00001.
5. 3-Phospho-D-glyceroyl phosphate <=> D-Glyceraldehyde 3-phosphate. Reaction R01061 (A16_53810, A16_48180), as in step 6 of module M00001. Alternatively: Reaction R01063 (A16_48180), as in step 6 of module M00001.
6. D-Glyceraldehyde 3-phosphate <=> Glycerone phosphate. Reaction R01015 (A16_53790), as in step 5 of module M00001.
7. Glycerone phosphate + D-Glyceraldehyde 3-phosphate <=> D-Fructose 1,6-bisphosphate. Reaction R01068 (A16_25460, A16_55890), as in step 4 of module M00001.
8. D-Fructose 1,6-bisphosphate => D-Fructose 6-phosphate. D-Fructose 1,6-bisphosphate + H2O <=> D-Fructose 6-phosphate + Orthophosphate (R00762, EC 3.1.3.11). Catalysed by fructose-1,6-bisphosphatase II: A16_52140, A16_55870.

Pyruvate oxidation, pyruvate => acetyl-CoA (module M00307, complete in this genome)
1. Pyruvate + Thiamin diphosphate => 2-(alpha-Hydroxyethyl)thiamine diphosphate. Pyruvate + Thiamin diphosphate <=> 2-(alpha-Hydroxyethyl)thiamine diphosphate + CO2 (R00014, EC 1.2.4.1). Catalysed by pyruvate dehydrogenase E1 component subunit alpha: A16_41860; pyruvate dehydrogenase E1 component subunit beta: A16_41850.
2. 2-(alpha-Hydroxyethyl)thiamine diphosphate + Enzyme N6-(lipoyl)lysine <=> [Dihydrolipoyllysine-residue acetyltransferase] S-acetyldihydrolipoyllysine + Thiamin diphosphate (R03270, EC 1.2.4.1). Catalysed by pyruvate dehydrogenase E1 component subunit alpha: A16_41860; pyruvate dehydrogenase E1 component subunit beta: A16_41850.
3. [Dihydrolipoyllysine-residue acetyltransferase] S-acetyldihydrolipoyllysine <=> Acetyl-CoA + Enzyme N6-(dihydrolipoyl)lysine. Acetyl-CoA + Enzyme N6-(dihydrolipoyl)lysine <=> CoA + [Dihydrolipoyllysine-residue acetyltransferase] S-acetyldihydrolipoyllysine (R02569, EC 2.3.1.12). Catalysed by pyruvate dehydrogenase E2 component (dihydrolipoyllysine-residue acetyltransferase): A16_28090, A16_41840.
Alternative to steps 1-3: Pyruvate => Acetyl-CoA. Pyruvate + CoA + NAD+ <=> Acetyl-CoA + CO2 + NADH + H+ (R00209, EC 1.2.1.104). Catalysed by pyruvate dehydrogenase E1 component subunit alpha: A16_41860; pyruvate dehydrogenase E1 component subunit beta: A16_41850; dihydrolipoyl dehydrogenase: A16_28080, A16_41830, A16_43820; pyruvate dehydrogenase E2 component (dihydrolipoyllysine-residue acetyltransferase): A16_28090, A16_41840. Alternatively: 2 Reduced ferredoxin + Acetyl-CoA + CO2 + 2 H+ <=> 2 Oxidized ferredoxin + Pyruvate + CoA (R01196, EC 1.2.7.11). Catalysed by 2-oxoglutarate/2-oxoacid ferredoxin oxidoreductase subunit alpha: A16_39180; 2-oxoglutarate/2-oxoacid ferredoxin oxidoreductase subunit beta: A16_39170.
4. Enzyme N6-(dihydrolipoyl)lysine <=> Enzyme N6-(lipoyl)lysine. Enzyme N6-(dihydrolipoyl)lysine + NAD+ <=> Enzyme N6-(lipoyl)lysine + NADH + H+ (R07618, EC 1.8.1.4). Catalysed by dihydrolipoyl dehydrogenase: A16_28080, A16_41830, A16_43820.

Further reactions
beta-D-Glucose => beta-D-Glucose 6-phosphate. ATP + beta-D-Glucose <=> ADP + beta-D-Glucose 6-phosphate (R01600, EC 2.7.1.2). Catalysed by glucokinase: A16_44820.
alpha-D-Glucose 6-phosphate <=> beta-D-Glucose 6-phosphate (R02739, EC 5.3.1.9). Catalysed by glucose-6-phosphate isomerase: A16_51490.
alpha-D-Glucose 6-phosphate <=> beta-D-Fructose 6-phosphate (R02740, EC 5.3.1.9). Catalysed by glucose-6-phosphate isomerase: A16_51490.
D-Glyceraldehyde 3-phosphate => 3-Phospho-D-glycerate. D-Glyceraldehyde 3-phosphate + NADP+ + H2O <=> 3-Phospho-D-glycerate + NADPH + H+ (R01058, EC 1.2.1.9). Catalysed by glyceraldehyde-3-phosphate dehydrogenase (NADP+): A16_09320.
Acetate => Acetyl-CoA. ATP + Acetate + CoA <=> AMP + Diphosphate + Acetyl-CoA (R00235, EC 6.2.1.1). Catalysed by acetyl-CoA synthetase: A16_25850, A16_48880, A16_49070.
Acetaldehyde <=> Acetate. Acetaldehyde + NAD+ + H2O <=> Acetate + NADH + H+ (R00710, EC 1.2.1.3). Catalysed by aldehyde dehydrogenase (NAD+): A16_13400, A16_28640, A16_36160.
(S)-Lactate <=> Pyruvate. (S)-Lactate + NAD+ <=> Pyruvate + NADH + H+ (R00703, EC 1.1.1.27). Catalysed by L-lactate dehydrogenase: A16_19610, A16_51200, A16_52560.
Ethanol <=> Acetaldehyde. Ethanol + NAD+ <=> Acetaldehyde + NADH + H+ (R00754, EC 1.1.1.1). Catalysed by alcohol dehydrogenase: A16_22550, A16_26220; S-(hydroxymethyl)glutathione dehydrogenase / alcohol dehydrogenase: A16_31580; acetaldehyde dehydrogenase / alcohol dehydrogenase: A16_45970; alcohol dehydrogenase, propanol-preferring: A16_23040.
D-Glucose 1-phosphate <=> alpha-D-Glucose 6-phosphate (R00959, EC 5.4.2.2). Catalysed by phosphoglucomutase: A16_51720.
D-Glucose => alpha-D-Glucose 6-phosphate. Protein N(pi)-phospho-L-histidine + D-Glucose <=> Protein histidine + alpha-D-Glucose 6-phosphate (R02738, EC 2.7.1.199). Catalysed by sugar PTS system EIIA component: A16_55740; glucose PTS system EIICBA or EIICB component: A16_42700.
Salicin => Salicin 6-phosphate. Protein N(pi)-phospho-L-histidine + Salicin <=> Protein histidine + Salicin 6-phosphate (R04394, EC 2.7.1.-). Catalysed by sugar PTS system EIIA component: A16_55740.
Salicin 6-phosphate => beta-D-Glucose 6-phosphate. Salicin 6-phosphate + H2O <=> Salicyl alcohol + beta-D-Glucose 6-phosphate (R05134, EC 3.2.1.86). Catalysed by 6-phospho-beta-glucosidase: A16_54540.
Arbutin => Arbutin 6-phosphate. Protein N(pi)-phospho-L-histidine + Arbutin <=> Protein histidine + Arbutin 6-phosphate (R05132, EC 2.7.1.-). Catalysed by sugar PTS system EIIA component: A16_55740.
Arbutin 6-phosphate => beta-D-Glucose 6-phosphate. Arbutin 6-phosphate + H2O <=> Hydroquinone + beta-D-Glucose 6-phosphate (R05133, EC 3.2.1.86). Catalysed by 6-phospho-beta-glucosidase: A16_54540.

Modules complete in this genome
Glycolysis, core module involving three-carbon compounds (M00002)
Gluconeogenesis, oxaloacetate => fructose-6P (M00003)
Glycolysis (Embden-Meyerhof pathway), glucose => pyruvate (M00001)
Pyruvate oxidation, pyruvate => acetyl-CoA (M00307)
